Pathway: Methane metabolism - Ochrobactrum sp. BTU1
KEGG pathway occ00680
Organism: Ochrobactrum sp. BTU1 (Prokaryotes > Bacteria > Alphaproteobacteria > Ochrobactrum)
The steps and any description are KEGG's general ones. This genome's genes are matched to them by orthology.
Only part of this genome's gene assignments is listed here.
Class: Metabolism > Energy metabolism

Methane is metabolized principally by methanotrophs and methanogens in the global carbon cycle. Methanotrophs consume methane as the only source of carbon, while methanogens produce methane as a metabolic byproduct. Methylotrophs, which are microorganisms that can obtain energy for growth by oxidizing one-carbon compounds, such as methanol and methane, are situated between methanotrophs and methanogens. Methanogens can obtain energy for growth by converting a limited number of substrates to methane under anaerobic conditions. Three types of methanogenic pathways are known: CO2 to methane, methanol to methane, and acetate to methane. Methanogens use 2-mercaptoethanesulfonate (CoM; coenzyme M) as the terminal methyl carrier in methanogenesis and have four enzymes for CoM biosynthesis. Coenzyme B-Coenzyme M heterodisulfide reductase (Hdr), requiring for the final reaction steps of methanogenic pathway, is divided into two types: cytoplasmic HdrABC in most methanogens and membrane-bound HdrED in Methanosarcina species. In methanotrophs and methyltrophs methane is oxidized to form formaldehyde, which is at the diverging point for further oxidation to CO2 for energy source and assimilation for biosynthesis. There are three pathways that convert formaldehyde to C2 or C3 compounds: serine pathway, ribulose monophosphate pathway, and xylulose monophosphate pathway. The first two pathways are found in prokaryotes and the third is found in yeast. As a special case of methylotrophs, various amines can be used as carbon sources in trimethylamine metabolism.

Serine biosynthesis, glycerate-3P => serine (module M00020, complete in this genome)
1. 3-Phospho-D-glycerate => 3-Phosphonooxypyruvate. 3-Phospho-D-glycerate + NAD+ <=> 3-Phosphonooxypyruvate + NADH + H+ (R01513, EC 1.1.1.95). Catalysed by D-3-phosphoglycerate dehydrogenase / 2-oxoglutarate reductase: serA (KMS41_09005).
2. 3-Phosphonooxypyruvate => O-Phospho-L-serine. O-Phospho-L-serine + 2-Oxoglutarate <=> 3-Phosphonooxypyruvate + L-Glutamate (R04173, EC 2.6.1.52). Catalysed by phosphoserine aminotransferase: KMS41_09010.
3. O-Phospho-L-serine => L-Serine. O-Phospho-L-serine + H2O <=> L-Serine + Orthophosphate (R00582, EC 3.1.3.3). Catalysed by phosphoserine phosphatase: serB (KMS41_06885).

Further reactions
  D-Glycerate => 2-Phospho-D-glycerate. D-Glycerate + ATP <=> 2-Phospho-D-glycerate + ADP (R08572, EC 2.7.1.165). Catalysed by glycerate 2-kinase: KMS41_01760.
  2-Phospho-D-glycerate <=> Phosphoenolpyruvate. 2-Phospho-D-glycerate <=> Phosphoenolpyruvate + H2O (R00658, EC 4.2.1.11). Catalysed by enolase 1/2/3: eno (KMS41_05665).
  Oxaloacetate => (S)-Malate. (S)-Malate + NAD+ <=> Oxaloacetate + NADH + H+ (R00342, EC 1.1.1.37). Catalysed by malate dehydrogenase: mdh (KMS41_10420).
  Acetate <=> Acetyl-CoA. ATP + Acetate + CoA <=> AMP + Diphosphate + Acetyl-CoA (R00235, EC 6.2.1.1). Catalysed by acetyl-CoA synthetase: acs (KMS41_09595).
  (2R)-3-Sulfolactate => 3-Sulfopyruvate. (2R)-3-Sulfolactate + NAD+ <=> 3-Sulfopyruvate + NADH + H+ (R07136, EC 1.1.1.37). Catalysed by malate dehydrogenase: mdh.
  Glycerone phosphate <=> D-Fructose 1,6-bisphosphate. D-Fructose 1,6-bisphosphate <=> Glycerone phosphate + D-Glyceraldehyde 3-phosphate (R01068, EC 4.1.2.13). Catalysed by fructose-bisphosphate aldolase, class II: fba (KMS41_13000).
  D-Fructose 1,6-bisphosphate => D-Fructose 6-phosphate. D-Fructose 1,6-bisphosphate + H2O <=> D-Fructose 6-phosphate + Orthophosphate (R00762, EC 3.1.3.11). Catalysed by fructose-1,6-bisphosphatase II / sedoheptulose-1,7-bisphosphatase: glpX (KMS41_06345).
  Formaldehyde => Formate. Formaldehyde + NAD+ + H2O <=> Formate + NADH + H+ (R00604, EC 1.2.1.46). Catalysed by glutathione-independent formaldehyde dehydrogenase: fdhA (KMS41_00120).
  S-Formylglutathione => Formate. S-Formylglutathione + H2O <=> Formate + Glutathione (R00527, EC 3.1.2.12). Catalysed by S-formylglutathione hydrolase: fghA (KMS41_00645).

Modules complete in this genome
  Serine biosynthesis, glycerate-3P => serine (M00020)
